1261057.4 (emmamglass/bacterialvaginosis_interactions): Pantothenate and CoA biosynthesis
Organism: Gardnerella vaginalis JCP7275
9 reactions and 6 genes.
The model file names no subsystems; reactions are grouped by the subsystem or pathway that their identifiers have in BiGG, VMH, KEGG or MetaCyc, so a group may be only a fragment of its pathway.
Identifiers like gvh:HMPREF9231_0674 are KEGG genes, often of other species, which seem to stand in for this genome's matching genes.

- 2 Pyruvate + H+ → ALCTT + CO2 in the cytosol. Acetolactate Synthase (EC 2.2.1.6), encoded by gvh:HMPREF9231_0674.
- apo-ACP + CoA ⇌ Adenosine 3-5-bisphosphate + ACP in the cytosol. CoA:apo-[acyl-carrier-protein] pantetheinephosphotransferase (EC 2.7.8.-, 2.7.8.7), encoded by gvh:HMPREF9231_0309.
- Pantoate + NADP ⇌ 2-Dehydropantoate + NADPH + H+ in the cytosol. (R)-Pantoate:NADP+ 2-oxidoreductase (EC 1.1.1.169), encoded by gvh:HMPREF9231_0081.
- Pantetheine + ATP ⇌ Phosphopantetheine + ADP + H+ in the cytosol. ATP:pantothenate 4'-phosphotransferase (EC 2.7.1.33, 2.7.1.34), encoded by gvh:HMPREF9231_0649.
- Phosphopantetheine + ATP → PPi + Dephospho-CoA in the cytosol. Pantetheine-Phosphate Adenylyltransferase (EC 2.7.7.3), encoded by gvh:HMPREF9231_0402.
- Dephospho-CoA + ATP → ADP + CoA + H+ in the cytosol. Dephospho-Coa Kinase (EC 2.7.1.24), encoded by gvh:HMPREF9231_0594.
- N-Pantothenoylcysteine + ATP ⇌ (R)-4'-Phosphopantothenoyl-L-cysteine + ADP + H+ in the cytosol. ATP:pantothenate 4'-phosphotransferase (EC 2.7.1.33), encoded by gvh:HMPREF9231_0649.
- H2O + Pantetheine ⇌ Cysteamine + PAN in the cytosol. (R)-pantetheine amidohydrolase (EC 3.5.1.92), no gene assigned.
- PAN + ATP ⇌ 4-phosphopantothenate + ADP + H+ in the cytosol. ATP:pantothenate 4'-phosphotransferase (EC 2.7.1.33), encoded by gvh:HMPREF9231_0649.